# Pantothenate and CoA biosynthesis - Janthinobacterium sp. LM6
KEGG pathway jal00770
Organism: Janthinobacterium sp. LM6 (Prokaryotes > Bacteria > Betaproteobacteria > Janthinobacterium)
The steps and any description are KEGG's general ones. This genome's genes are matched to them by orthology.
Class: Metabolism > Metabolism of cofactors and vitamins

Coenzyme A biosynthesis, pantothenate => CoA (module M00120, complete in this genome)
1. Pantothenate => D-4'-Phosphopantothenate. ATP + Pantothenate <=> ADP + D-4'-Phosphopantothenate (R03018, EC 2.7.1.33). Catalysed by type III pantothenate kinase: BZG29_04745.
2. D-4'-Phosphopantothenate => (R)-4'-Phosphopantothenoyl-L-cysteine. CTP + D-4'-Phosphopantothenate + L-Cysteine <=> CMP + Diphosphate + (R)-4'-Phosphopantothenoyl-L-cysteine (R04231, EC 6.3.2.5). Catalysed by phosphopantothenoylcysteine decarboxylase / phosphopantothenate---cysteine ligase: BZG29_23195.
3. (R)-4'-Phosphopantothenoyl-L-cysteine => Pantetheine 4'-phosphate. (R)-4'-Phosphopantothenoyl-L-cysteine <=> Pantetheine 4'-phosphate + CO2 (R03269, EC 4.1.1.36). Catalysed by phosphopantothenoylcysteine decarboxylase / phosphopantothenate---cysteine ligase: BZG29_23195.
4. Pantetheine 4'-phosphate <=> Dephospho-CoA. ATP + Pantetheine 4'-phosphate <=> Diphosphate + Dephospho-CoA (R03035, EC 2.7.7.3). Catalysed by pantetheine-phosphate adenylyltransferase: BZG29_01440.
5. Dephospho-CoA => CoA. ATP + Dephospho-CoA <=> ADP + CoA (R00130, EC 2.7.1.24). Catalysed by dephospho-CoA kinase: BZG29_05740.

Pyrimidine degradation, uracil => beta-alanine, thymine => 3-aminoisobutanoate (module M00046, complete in this genome)
1. Uracil <=> 5,6-Dihydrouracil. 5,6-Dihydrouracil + NAD+ <=> Uracil + NADH + H+ (R00977, EC 1.3.1.1). Catalysed by dihydropyrimidine dehydrogenase (NAD+) subunit PreT: BZG29_06135; dihydropyrimidine dehydrogenase (NAD+) subunit PreA: BZG29_06140.
2. 5,6-Dihydrouracil => 3-Ureidopropionate. 5,6-Dihydrouracil + H2O <=> 3-Ureidopropionate (R02269, EC 3.5.2.2). Catalysed by dihydropyrimidinase: BZG29_06150.
3. 3-Ureidopropionate => beta-Alanine. 3-Ureidopropionate + H2O <=> beta-Alanine + CO2 + Ammonia (R00905, EC 3.5.1.6). Catalysed by beta-ureidopropionase / N-carbamoyl-L-amino-acid hydrolase: BZG29_06155, BZG29_06160.
4. New starting compound: Thymine => (R)-5,6-Dihydrothymine. (R)-5,6-Dihydrothymine + NAD+ <=> Thymine + NADH + H+ (R11026, EC 1.3.1.1). Catalysed by dihydropyrimidine dehydrogenase (NAD+) subunit PreT: BZG29_06135; dihydropyrimidine dehydrogenase (NAD+) subunit PreA: BZG29_06140.
5. (R)-5,6-Dihydrothymine => (R)-3-Ureidoisobutyrate. (R)-5,6-Dihydrothymine + H2O <=> (R)-3-Ureidoisobutyrate (R03055, EC 3.5.2.2). Catalysed by dihydropyrimidinase: BZG29_06150.
6. (R)-3-Ureidoisobutyrate => (R)-3-Amino-2-methylpropanoate. (R)-3-Ureidoisobutyrate + H2O <=> (R)-3-Amino-2-methylpropanoate + CO2 + Ammonia (R04666, EC 3.5.1.6). Catalysed by beta-ureidopropionase / N-carbamoyl-L-amino-acid hydrolase: BZG29_06155, BZG29_06160.

Pantothenate biosynthesis, valine/L-aspartate => pantothenate (module M00119, partly present)
1. L-Valine <=> 3-Methyl-2-oxobutanoic acid. L-Valine + 2-Oxoglutarate <=> 3-Methyl-2-oxobutanoic acid + L-Glutamate (R01214, EC 2.6.1.42). Catalysed by branched-chain amino acid aminotransferase: BZG29_12210.
2. 3-Methyl-2-oxobutanoic acid => 2-Dehydropantoate. 5,10-Methylenetetrahydrofolate + 3-Methyl-2-oxobutanoic acid + H2O <=> Tetrahydrofolate + 2-Dehydropantoate (R01226, EC 2.1.2.11). Catalysed by 3-methyl-2-oxobutanoate hydroxymethyltransferase: BZG29_13475, BZG29_26385.
3. 2-Dehydropantoate <=> (R)-Pantoate. Reaction R02472. No gene is listed for this step.
4. New starting compound: L-Aspartate => beta-Alanine. Reaction R00489. No gene is listed for this step.
5. (R)-Pantoate + beta-Alanine => Pantothenate. ATP + (R)-Pantoate + beta-Alanine <=> AMP + Diphosphate + Pantothenate (R02473, EC 6.3.2.1). Catalysed by pantoate--beta-alanine ligase: BZG29_10420.

Further reactions
* 3-Aminopropanal => beta-Alanine. 3-Aminopropanal + NAD+ + H2O <=> beta-Alanine + NADH + H+ (R00904, EC 1.2.1.3). Catalysed by aldehyde dehydrogenase (NAD+): BZG29_06075.
* CoA + Apo-[acyl-carrier protein] => Acyl-carrier protein + Adenosine 3',5'-bisphosphate. CoA + Apo-[acyl-carrier protein] <=> Adenosine 3',5'-bisphosphate + Acyl-carrier protein (R01625, EC 2.7.8.7, 2.7.8.-). Catalysed by holo-[acyl-carrier protein] synthase: BZG29_19880; 4'-phosphopantetheinyl transferase: BZG29_11250.
* Pyruvate => (S)-2-Acetolactate. (S)-2-Acetolactate + CO2 <=> 2 Pyruvate (R00226, EC 2.2.1.6). Catalysed by acetolactate synthase I/II/III large subunit: BZG29_20820, BZG29_04205, BZG29_05580; acetolactate synthase I/III small subunit: BZG29_20815.
* (S)-2-Acetolactate => (R)-2,3-Dihydroxy-3-methylbutanoate. (R)-2,3-Dihydroxy-3-methylbutanoate + NADP+ <=> (S)-2-Acetolactate + NADPH + H+ (R04439, EC 1.1.1.86). Catalysed by ketol-acid reductoisomerase: BZG29_20810.
* (R)-2,3-Dihydroxy-3-methylbutanoate => 3-Methyl-2-oxobutanoic acid. (R)-2,3-Dihydroxy-3-methylbutanoate <=> 3-Methyl-2-oxobutanoic acid + H2O (R04441, EC 4.2.1.9). Catalysed by dihydroxy-acid dehydratase: BZG29_23615.
* Pantetheine => Pantetheine 4'-phosphate. ATP + Pantetheine <=> ADP + Pantetheine 4'-phosphate (R02971, EC 2.7.1.33). Catalysed by type III pantothenate kinase: BZG29_04745.
* N-((R)-Pantothenoyl)-L-cysteine => (R)-4'-Phosphopantothenoyl-L-cysteine. ATP + N-((R)-Pantothenoyl)-L-cysteine <=> ADP + (R)-4'-Phosphopantothenoyl-L-cysteine (R04391, EC 2.7.1.33). Catalysed by type III pantothenate kinase: BZG29_04745.

Modules complete in this genome
* Valine/isoleucine biosynthesis, pyruvate => valine / 2-oxobutanoate => isoleucine (M00019)
* Pyrimidine degradation, uracil => beta-alanine, thymine => 3-aminoisobutanoate (M00046)
* Coenzyme A biosynthesis, pantothenate => CoA (M00120)
